One subsystem of 46256.0 (lanl/friendlyNets), a genome-scale metabolic model of Weissella hellenica: 14 reactions and 14 genes.
The model file names no subsystems; reactions are grouped by the subsystem or pathway that their identifiers have in BiGG, VMH, KEGG or MetaCyc, so a group may be only a fragment of its pathway.

1. D-Galactonate hydro-lyase, EC 4.2.1.6
   D-Galactonate => 2-Dehydro-3-deoxy-D-galactonate + H2O  (cytosol)
   Genes: WP_042491769.1

2. ATP:2-dehydro-3-deoxy-galactonokinase, EC 2.7.1.178, 2.7.1.58
   ATP + 2-Dehydro-3-deoxy-D-galactonate => 2-Dehydro-3-deoxy-D-galactonate 6-phosphate + ADP + H+  (cytosol)
   Genes: WP_052348364.1

3. UDPglucose 4-epimerase, EC 5.1.3.2
   UDP-glucose <=> UDP-galactose  (cytosol)
   Genes: WP_042491892.1

4. UDP-D-galactopyranose furanomutase, EC 5.4.99.9
   UDP-galactose <=> UDP-D-galacto-1,4-furanose  (cytosol)
   Genes: WP_042494642.1

5. UDPglucose:alpha-D-galactose-1-phosphate uridylyltransferase, EC 2.7.7.12
   UDP-glucose + D-Galactose 1-phosphate <=> UDP-galactose + Glucose-1-phosphate  (cytosol)
   Genes: WP_042493932.1

6. Protein-N(pai)-phosphohistidine:sugar N(pai)-phosphotransferase, EC 2.7.1.69
   Dulcose + Protein N-pros-phosphohistidine <=> Galactitol 1-phosphate + Protein histidine  (cytosol)
   Genes: WP_042491734.1 or WP_042491736.1 or WP_042491737.1

7. N-Acetyl-D-galactosamine 6-phosphate amidohydrolase, EC 3.5.1.25
   N-Acetyl-D-galactosamine 6-phosphate + H2O <=> D-Galactosamine 6-phosphate + Acetate  (cytosol)
   Genes: WP_042492901.1

8. a-galactosidase (stachyose), EC 3.2.1.22
   Stachyose + H2O => Galactose + Melitose  (cytosol)
   Genes: WP_042492919.1 or WP_042493944.1

9. melibiose galactohydrolase, EC 3.2.1.22
   Melibiose + H2O <=> D-Glucose + Galactose  (cytosol)
   Genes: WP_042492919.1 or WP_042493944.1

10. ATP:D-galactose 1-phosphotransferase, EC 2.7.1.6
   ATP + Galactose => ADP + H+ + D-Galactose 1-phosphate  (cytosol)
   Genes: WP_042493929.1

11. UTP:alpha-D-galactose-1-phosphate uridylyltransferase, EC 2.7.7.10
   D-Galactose 1-phosphate + UTP => PPi + UDP-galactose  (cytosol)
   Genes: WP_042493932.1

12. Raffinose galactohydrolase, EC 3.2.1.22
   Melitose + H2O => Sucrose + Galactose  (cytosol)
   Genes: WP_042492919.1 or WP_042493944.1

13. sucrose glucohydrolase, EC 3.2.1.10, 3.2.1.20, 3.2.1.48
   Sucrose + H2O => D-Glucose + D-Fructose  (cytosol)
   Genes: WP_137600775.1 or WP_042493023.1

14. rxn03838, EC 3.2.1.22
   Manninotriose + H2O => Galactose + Melibiose  (cytosol)
   Genes: WP_042492919.1 or WP_042493944.1

Subsystem: Galactose metabolism